A KEGG organism pathway
Organism: Mannheimia sp. USDA-ARS-USMARC-1261 (Prokaryotes > Bacteria > other Gammaproteobacteria > Mannheimia)
Genes are placed on KEGG's reference pathway by orthology. The organism may not use every step.

## Reaction sequence 1 (genes listed for only part of it)
Step 1: Sulfate => Adenylyl sulfate. ATP + Sulfate <=> Diphosphate + Adenylyl sulfate (R00529, EC 2.7.7.4). Catalysed by sulfate adenylyltransferase subunit 1: X781_13410; sulfate adenylyltransferase subunit 2: X781_13400.
Step 2: Adenylyl sulfate => 3'-Phosphoadenylyl sulfate. Reaction R00509. No gene is listed for this step.
Step 3: 3'-Phosphoadenylyl sulfate => Sulfite. Thioredoxin + 3'-Phosphoadenylyl sulfate <=> Thioredoxin disulfide + Sulfite + Adenosine 3',5'-bisphosphate (R02021, EC 1.8.4.8). Catalysed by phosphoadenosine phosphosulfate reductase: X781_13390.
Step 4: Sulfite => Hydrogen sulfide. Hydrogen sulfide + 3 NADP+ + 3 H2O <=> Sulfite + 3 NADPH + 3 H+ (R00858, EC 1.8.1.2). Catalysed by sulfite reductase (NADPH) flavoprotein alpha-component: X781_13420, X781_1450; sulfite reductase (NADPH) hemoprotein beta-component: X781_13430.

## Further reactions
  Hydrogen sulfide => L-Cysteine. O-Acetyl-L-serine + Hydrogen sulfide <=> L-Cysteine + Acetate (R00897, EC 2.5.1.47). Catalysed by cysteine synthase: X781_6250.

Name of this pathway: Sulfur cycle - Mannheimia sp. USDA-ARS-USMARC-1261
KEGG pathway mvr01320
Class: Pathway map

Sulfur is one of the six most common chemical elements CHNOPS that constitute living organisms. This map shows a biogeochemical cycle of sulfur compounds and how different microorganisms are responsible for chemical transformations under different environments including atmospheric, hydrospheric and lithospheric environments. Details of chemical reactions and responsible enzymes are shown in map00920 for Sulfur metabolism. Here chemical transformations are represented by KEGG modules, including sulfur reduction from elemental sulfur to hydrogen sulfide by sulfur-reducing bacteria and archaea, sulfide oxidation from hydrogen sulfide to elemental sulfur by sulfur-oxidizing phototrophs, sulfur oxidataion from thiosulfate to sulfate by sulfur-oxidizing chemotrophs, dissimilatory sulfate reduction by sulfate-reducing bacteria and archaea, and assimilatory sulfate reduction by both prokaryotes and eukaryotes excluding animals.

## Modules complete in this genome
  Cysteine biosynthesis, serine => cysteine (M00021)
